Glycerolipid metabolism in Vibrio fischeri (strain MJ11)
Subsystem of Path2Models BMID000000140554, a genome-scale metabolic model of Vibrio fischeri (strain MJ11). It holds 8 reactions and 8 genes.
The model assigns no subsystems; reactions are grouped by the KEGG pathway of their KEGG reaction, so a group may be only a fragment of its pathway. Arrows are two-way because the pipeline did not curate directions.

reaction | equation | compartment | EC | gene rule | PMID
MNXR2756_i: ATP:(R)-glycerate 3-phosphotransferase | H(+) + 3-phospho-D-glycerate + ADP <=> D-glycerate + ATP | intracellular | 2.7.1.31 | VFMJ11_2265 | -
MNXR36039_i: Digalactosyl-diacylglycerol galactohydrolase | 3-[alpha-D-galactosyl-(1->6)-beta-D-galactosyl]-1,2-diacyl-sn-glycerol + H2O <=> D-galactopyranose + 1,2-diacyl-3-beta-D-galactosyl-sn-glycerol | intracellular | 3.2.1.22 | VFMJ11_A0339 | -
MNXR7806_i: acyl-CoA:1-acyl-sn-glycerol-3-phosphate 2-O-acyltransferase | a 1,2-diacylglycerol-3-phosphate + CoA <=> 1-acyl-sn-glycerol 3-phosphate + acyl-CoA | intracellular | 2.3.1.51 | VFMJ11_0392 | -
MNXR6027_i: acyl-CoA:sn-glycerol-3-phosphate 1-O-acyltransferase | CoA + 1-acyl-sn-glycerol 3-phosphate <=> acyl-CoA + sn-glycerol 3-phosphate(2-) | intracellular | 2.3.1.15 | VFMJ11_1870 or VFMJ11_2359 or VFMJ11_2567 | -
MNXR2771_i: ATP:glycerol 3-phosphotransferase | H(+) + sn-glycerol 3-phosphate(2-) + ADP <=> ATP + alditol | intracellular | 2.7.1.30 | VFMJ11_A0271 | -
MNXR2452_i: sn-glycerol-3-phosphate phosphohydrolase | H2O + sn-glycerol 3-phosphate(2-) <=> alditol + phosphate | intracellular | 3.1.3.21 | VFMJ11_A0271 | -
MNXR1417_i: ATP:1,2-diacylglycerol 3-phosphotransferase | H(+) + a 1,2-diacylglycerol-3-phosphate + ADP <=> ATP + 1,2-diacyl-sn-glycerol | intracellular | 2.7.1.107 | VFMJ11_0409 | -
MNXR4097_i: 1,2-diacyl-sn-glycerol 3-phosphate phosphohydrolase | 1,2-diacyl-sn-glycerol + phosphate <=> a 1,2-diacylglycerol-3-phosphate + H2O | intracellular | 3.1.3.4, 3.1.3.81 | VFMJ11_0409 | -